One subsystem of PlantCoreMetabolism v2.0.0 (sshameer/DielLeafModeling), a genome-scale metabolic model of an organism or community that the file does not name: 3 reactions.

- L-Serine + Tetrahydrofolate <-> Glycine + H2O + METHYLENE-THF in the cytoplasm. GLYOHMETRANS-RXN:NIL (EC 2.1.2.1), no gene assigned.
- L-Serine + Tetrahydrofolate <-> H2O + METHYLENE-THF + Glycine in the mitochondrion. GLYOHMETRANS-RXN:NIL (EC 2.1.2.1), no gene assigned.
- Tetrahydrofolate + L-Serine <-> Glycine + H2O + METHYLENE-THF in the plastid. GLYOHMETRANS-RXN:NIL (EC 2.1.2.1), no gene assigned.

Subsystem: formylTHFbiosynthesisI, formylTHFbiosynthesisII, folatetransformations, glycinebiosynthesisI, purinedegradationII(anaerobic), folatepolyglutamylationI, photorespiration